Pathway: Folate transport and metabolism - Bacillus subtilis subsp. subtilis OH 131.1
KEGG pathway bsus04981
Organism: Bacillus subtilis subsp. subtilis OH 131.1 (Prokaryotes > Bacteria > Bacilli > Bacillus)
Derived from the reference map by orthology, which does not show that the pathway is active here.
Class: Organismal Systems > Digestive system

Genes:
  Q433_13620: hypothetical protein [K01934; EC 6.3.3.2]
  Q433_11870: dihydrofolate reductase [K00287; EC 1.5.1.3]
  Q433_20285: serine hydroxymethyltransferase [K00600; EC 2.1.2.1]
  Q433_10435: thymidylate synthase [K00560; EC 2.1.1.45]
  Q433_11875: thymidylate synthase [K00560; EC 2.1.1.45]
  mmuM (Q433_01470): homocysteine methyltransferase [K00547; EC 2.1.1.10]
